Fatty acid metabolism - Streptomyces sp. ICC1
KEGG pathway stii01212
Organism: Streptomyces sp. ICC1 (Prokaryotes > Bacteria > Actinomycetota > Streptomyces)
Derived from the reference map by orthology, which does not show that the pathway is active here.
Only part of this genome's gene assignments is listed here.
Class: Pathway map

[Reactions]
* Acetyl-[acyl-carrier protein] + Malonyl-[acyl-carrier protein] => Acetoacetyl-[acp]. Acetyl-[acyl-carrier protein] + Malonyl-[acyl-carrier protein] <=> Acetoacetyl-[acp] + CO2 + Acyl-carrier protein (R04355, EC 2.3.1.179). Catalysed by 3-oxoacyl-[acyl-carrier-protein] synthase II: DRB96_26655.
* Acetoacetyl-[acp] => (3R)-3-Hydroxybutanoyl-[acyl-carrier protein]. (3R)-3-Hydroxybutanoyl-[acyl-carrier protein] + NADP+ <=> Acetoacetyl-[acp] + NADPH + H+ (R04533, EC 1.1.1.100). Catalysed by 3-oxoacyl-[acyl-carrier protein] reductase: DRB96_06760.
* Butyryl-[acp] + Malonyl-[acyl-carrier protein] => 3-Oxohexanoyl-[acp]. Butyryl-[acp] + Malonyl-[acyl-carrier protein] <=> 3-Oxohexanoyl-[acp] + CO2 + Acyl-carrier protein (R04952, EC 2.3.1.179). Catalysed by 3-oxoacyl-[acyl-carrier-protein] synthase II: DRB96_26655.
* 3-Oxohexanoyl-[acp] => (3R)-3-Hydroxyhexanoyl-[acyl-carrier protein]. (3R)-3-Hydroxyhexanoyl-[acyl-carrier protein] + NADP+ <=> 3-Oxohexanoyl-[acp] + NADPH + H+ (R04953, EC 1.1.1.100). Catalysed by 3-oxoacyl-[acyl-carrier protein] reductase: DRB96_06760.
* Hexanoyl-[acp] + Malonyl-[acyl-carrier protein] => 3-Oxooctanoyl-[acp]. Hexanoyl-[acp] + Malonyl-[acyl-carrier protein] <=> 3-Oxooctanoyl-[acp] + CO2 + Acyl-carrier protein (R04957, EC 2.3.1.179). Catalysed by 3-oxoacyl-[acyl-carrier-protein] synthase II: DRB96_26655.
* 3-Oxooctanoyl-[acp] => (3R)-3-Hydroxyoctanoyl-[acyl-carrier protein]. (3R)-3-Hydroxyoctanoyl-[acyl-carrier protein] + NADP+ <=> 3-Oxooctanoyl-[acp] + NADPH + H+ (R04536, EC 1.1.1.100). Catalysed by 3-oxoacyl-[acyl-carrier protein] reductase: DRB96_06760.
* Octanoyl-[acp] + Malonyl-[acyl-carrier protein] => 3-Oxodecanoyl-[acp]. Octanoyl-[acp] + Malonyl-[acyl-carrier protein] <=> 3-Oxodecanoyl-[acp] + CO2 + Acyl-carrier protein (R04960, EC 2.3.1.179). Catalysed by 3-oxoacyl-[acyl-carrier-protein] synthase II: DRB96_26655.
* 3-Oxodecanoyl-[acp] => (3R)-3-Hydroxydecanoyl-[acyl-carrier protein]. (3R)-3-Hydroxydecanoyl-[acyl-carrier protein] + NADP+ <=> 3-Oxodecanoyl-[acp] + NADPH (R04534, EC 1.1.1.100). Catalysed by 3-oxoacyl-[acyl-carrier protein] reductase: DRB96_06760.
* Decanoyl-[acp] + Malonyl-[acyl-carrier protein] => 3-Oxododecanoyl-[acp]. Decanoyl-[acp] + Malonyl-[acyl-carrier protein] <=> 3-Oxododecanoyl-[acp] + CO2 + Acyl-carrier protein (R04963, EC 2.3.1.179). Catalysed by 3-oxoacyl-[acyl-carrier-protein] synthase II: DRB96_26655.
* 3-Oxododecanoyl-[acp] => (3R)-3-Hydroxydodecanoyl-[acyl-carrier protein]. (3R)-3-Hydroxydodecanoyl-[acyl-carrier protein] + NADP+ <=> 3-Oxododecanoyl-[acp] + NADPH + H+ (R04964, EC 1.1.1.100). Catalysed by 3-oxoacyl-[acyl-carrier protein] reductase: DRB96_06760.
* Dodecanoyl-[acyl-carrier protein] + Malonyl-[acyl-carrier protein] => 3-Oxotetradecanoyl-[acp]. Dodecanoyl-[acyl-carrier protein] + Malonyl-[acyl-carrier protein] <=> 3-Oxotetradecanoyl-[acp] + CO2 + Acyl-carrier protein (R04726, EC 2.3.1.179). Catalysed by 3-oxoacyl-[acyl-carrier-protein] synthase II: DRB96_26655.
* 3-Oxotetradecanoyl-[acp] => (3R)-3-Hydroxytetradecanoyl-[acyl-carrier protein]. (3R)-3-Hydroxytetradecanoyl-[acyl-carrier protein] + NADP+ <=> 3-Oxotetradecanoyl-[acp] + NADPH + H+ (R04566, EC 1.1.1.100). Catalysed by 3-oxoacyl-[acyl-carrier protein] reductase: DRB96_06760.
* Tetradecanoyl-[acp] + Malonyl-[acyl-carrier protein] => 3-Oxohexadecanoyl-[acp]. Tetradecanoyl-[acp] + Malonyl-[acyl-carrier protein] <=> 3-Oxohexadecanoyl-[acp] + CO2 + Acyl-carrier protein (R04968, EC 2.3.1.179). Catalysed by 3-oxoacyl-[acyl-carrier-protein] synthase II: DRB96_26655.
* 3-Oxohexadecanoyl-[acp] => (3R)-3-Hydroxypalmitoyl-[acyl-carrier protein]. (3R)-3-Hydroxypalmitoyl-[acyl-carrier protein] + NADP+ <=> 3-Oxohexadecanoyl-[acp] + NADPH + H+ (R04543, EC 1.1.1.100). Catalysed by 3-oxoacyl-[acyl-carrier protein] reductase: DRB96_06760.
* 3-Oxopalmitoyl-CoA <=> Tetradecanoyl-CoA + Acetyl-CoA. Tetradecanoyl-CoA + Acetyl-CoA <=> CoA + 3-Oxopalmitoyl-CoA (R03991, EC 2.3.1.16). Catalysed by acetyl-CoA acyltransferase: DRB96_40615.
* 3-Oxotetradecanoyl-CoA <=> Lauroyl-CoA + Acetyl-CoA. Lauroyl-CoA + Acetyl-CoA <=> CoA + 3-Oxotetradecanoyl-CoA (R03858, EC 2.3.1.16). Catalysed by acetyl-CoA acyltransferase: DRB96_40615.
* 3-Oxododecanoyl-CoA <=> Decanoyl-CoA + Acetyl-CoA. Decanoyl-CoA + Acetyl-CoA <=> CoA + 3-Oxododecanoyl-CoA (R04742, EC 2.3.1.16). Catalysed by acetyl-CoA acyltransferase: DRB96_40615.
* 3-Oxodecanoyl-CoA <=> Octanoyl-CoA + Acetyl-CoA. Octanoyl-CoA + Acetyl-CoA <=> CoA + 3-Oxodecanoyl-CoA (R03778, EC 2.3.1.16). Catalysed by acetyl-CoA acyltransferase: DRB96_40615.
* 3-Oxooctanoyl-CoA <=> Hexanoyl-CoA + Acetyl-CoA. Hexanoyl-CoA + Acetyl-CoA <=> CoA + 3-Oxooctanoyl-CoA (R04747, EC 2.3.1.16). Catalysed by acetyl-CoA acyltransferase: DRB96_40615.
* 3-Oxohexanoyl-CoA <=> Butanoyl-CoA + Acetyl-CoA. Acetyl-CoA + Butanoyl-CoA <=> CoA + 3-Oxohexanoyl-CoA (R01177, EC 2.3.1.16, 2.3.1.9). Catalysed by acetyl-CoA C-acetyltransferase: DRB96_22195; acetyl-CoA acyltransferase: DRB96_40615.
* Acetoacetyl-CoA <=> Acetyl-CoA. 2 Acetyl-CoA <=> CoA + Acetoacetyl-CoA (R00238, EC 2.3.1.16, 2.3.1.9). Catalysed by acetyl-CoA C-acetyltransferase: DRB96_22195; acetyl-CoA acyltransferase: DRB96_40615.
* Hexadecanoic acid => Palmitoyl-CoA. ATP + Hexadecanoic acid + CoA <=> AMP + Palmitoyl-CoA + Diphosphate (R01280, EC 6.2.1.3). Catalysed by long-chain-fatty-acid---CoA ligase: DRB96_09015, DRB96_37700.
* Hexadecanoyl-[acp] => 3-Oxostearoyl-[acp]. Hexadecanoyl-[acp] + Malonyl-[acyl-carrier protein] <=> 3-Oxostearoyl-[acp] + Acyl-carrier protein + CO2 (R07762, EC 2.3.1.179). Catalysed by 3-oxoacyl-[acyl-carrier-protein] synthase II: DRB96_26655.
* 3-Oxostearoyl-[acp] => (3R)-3-Hydroxyoctadecanoyl-[acyl-carrier protein]. 3-Oxostearoyl-[acp] + NADPH + H+ <=> (3R)-3-Hydroxyoctadecanoyl-[acyl-carrier protein] + NADP+ (R07763, EC 1.1.1.100). Catalysed by 3-oxoacyl-[acyl-carrier protein] reductase: DRB96_06760.

[Modules complete in this genome]
* beta-Oxidation, acyl-CoA synthesis (M00086)
* beta-Oxidation (M00087)
